SRR9222310.asm1 (Gibbons-Lab/2021_microbiome_course_data): Pyruvate metabolism
Organism: an organism or community that the file does not name
13 reactions and 15 genes.
The model file names no subsystems; reactions are grouped by the subsystem or pathway that their identifiers have in BiGG, VMH, KEGG or MetaCyc, so a group may be only a fragment of its pathway.

- Acetate + ATP <=> Acetyl phosphate + ADP in the cytosol. Acetate kinase (EC 2.7.2.1, 2.7.2.15), encoded by k141_50_54.
- Acetyl-CoA + Phosphate <=> Acetyl phosphate + CoA in the cytosol. Phosphotransacetylase (EC 2.3.1.8), encoded by k141_33_108.
- Hydroxy ethyl Thiamin diphosphate + Lipoamide <=> S-Acetyldihydrolipoamide + Thiamine diphosphate in the cytosol. 2-alpha-Hydroxyethylthiamine diphosphate lipoamide, encoded by k141_56_56 or k141_56_57.
- L-Lactaldehyde + NAD+ <=> H+ + Methylglyoxal + NADH in the cytosol. Alcohol dehydrogenase (L-lactaldehyde) (EC 1.1.1.21, 1.1.1.6, 1.1.1.78), encoded by k141_28_105 or k141_71_53.
- Acetol cytosol + H+ + NADPH => (S)-Propane-1,2-diol + NADP+ in the cytosol. Aldose reductase (acetol), encoded by k141_64_41 or k141_67_29 or k141_68_68.
- Reduced glutathione + D-Lactaldehyde + NAD+ <=> H+ + (R)-S-Lactoylglutathione + NADH in the cytosol. D-Lactaldehyde NAD+ oxidoreductase (glutathione-formylating), encoded by k141_28_105.
- L-Lactate <=> D-Lactate in the cytosol. Lactate racemase (EC 5.1.2.1), encoded by k141_28_26.
- ATP [cytosol] + H2O [cytosol] + Sodium [cytosol] => ADP [cytosol] + H+ [cytosol] + Sodium [extracellular space] + Phosphate [cytosol]. Sodium transport out via ABC system (EC 3.6.3.15, 3.6.3.7), encoded by k141_54_2.
- CoA + Pyruvate => Acetyl-CoA + Formate in the cytosol. Pyruvate formate lyase (EC 2.3.1.54), encoded by k141_54_40 or k141_54_59 or (k141_54_40 and k141_54_59).
- Acetaldehyde + CoA + NAD+ <=> Acetyl-CoA + H+ + NADH in the cytosol. Acetaldehyde dehydrogenase (acetylating) (EC 1.2.1.10), encoded by k141_67_29.
- Acetate + Succinyl-CoA <=> Acetyl-CoA + Succinate in the cytosol. Succinyl-CoA:acetate CoA transferase (EC 2.8.3.18), no gene assigned.
- Acetaldehyde + H+ + NADH <=> Ethanol + NAD+ in the cytosol. Alcohol dehydrogenase  reverse rxn  acetaldehyde   ethanol (EC 1.1.1.1, 1.1.1.71), encoded by k141_28_105 or k141_54_83 or k141_71_53.
- Ethanol + NAD+ <=> Acetaldehyde + H+ + NADH in the cytosol. Alcohol dehydrogenase (ethanol) (EC 1.1.1.1, 1.1.1.71), encoded by k141_28_105 or k141_64_58 or k141_67_29 or k141_71_53 or (k141_28_105 and k141_71_53).

Genes: k141_67_29, k141_50_54, k141_56_56, k141_56_57, k141_28_105, k141_71_53, k141_54_83, k141_64_58, k141_64_41, k141_68_68, k141_28_26, k141_54_2, k141_54_40, k141_54_59, k141_33_108